Lipid Metabolism in an organism or community that the file does not name
Subsystem of SRR9274568.asm1 (Gibbons-Lab/2021_microbiome_course_data), a genome-scale metabolic model of an organism or community that the file does not name. It holds 7 reactions and 4 genes.
The model file names no subsystems; reactions are grouped by the subsystem or pathway that their identifiers have in BiGG, VMH, KEGG or MetaCyc, so a group may be only a fragment of its pathway.

1. Alkaline phosphatase
   Dihydroxyacetone phosphate + H2O => Dihydroxyacetone + Phosphate  (cytosol)
   Genes: k141_7_31

2. Glycerate kinase
   ATP + (R)-Glycerate => 3-Phospho-D-glycerate + ADP + H+  (cytosol)
   Genes: k141_16_39

3. Glycerophosphodiester phosphodiesterase (Glycerophosphocholine)
   Sn-Glycero-3-phosphocholine + H2O => Choline + Glycerol 3-phosphate + H+  (extracellular space)
   Genes: k141_25_141

4. Glycerophosphodiester phosphodiesterase (Glycerophosphoethanolamine)
   Glycerophosphoglycerol + H2O => Glycerol 3-phosphate + Glycerol + H+  (extracellular space)
   Genes: k141_25_141

5. Glycerophosphodiester phosphodiesterase (Glycerophosphoserine)
   Glycerophosphoserine + H2O => Glycerol 3-phosphate + H+ + L-Serine  (extracellular space)
   Genes: k141_25_141

6. Glycerophosphodiester phosphodiesterase (Glycerophosphoglycerol)
   Glycerophosphoglycerol [extracellular space] + H2O [cytosol] => Glycerol 3-phosphate [cytosol] + Glycerol [cytosol] + H+ [cytosol]
   Genes: k141_25_141

7. NAD diphosphatase, peroxisomal
   H2O + NAD+ <=> AMP + NMN + 2 H+  (cytosol)
   Genes: k141_22_63